Purine synthesis in Klebsiella oxytoca 11492 1
Subsystem of AGORA2 Klebsiella oxytoca 11492 1, a genome-scale metabolic model of Klebsiella oxytoca 11492 1, version 2.01. It holds 13 reactions and 13 genes.
Reactions are grouped by the subsystem they have in other AGORA2 strains.

reaction | equation | compartment | EC | gene rule | PMID
ADSL1r: adenylsuccinate lyase | N6-(1,2-Dicarboxyethyl)-AMP <=> AMP + Fumarate | cytoplasm | 4.3.2.2 | O3W_RS0112105 | -
ADSL2r: adenylosuccinate lyase | (S)-2-[5-Amino-1-(5-phospho-D-ribosyl)imidazole-4-carboxamido]succinate <=> 5-Amino-1-(5-Phospho-D-ribosyl)imidazole-4-carboxamide + Fumarate | cytoplasm | 4.3.2.2 | O3W_RS0112105 | -
AICART: Phosphoribosylaminoimidazolecarboxamide Formyltransferase | 10-Formyltetrahydrofolate + 5-Amino-1-(5-Phospho-D-ribosyl)imidazole-4-carboxamide <=> 5-Formamido-1-(5-phospho-D-ribosyl)imidazole-4-carboxamide + 5,6,7,8-Tetrahydrofolate | cytoplasm | 2.1.2.3 | 1134455.3.3618_12.peg | -
IMPC: IMP Cyclohydrolase | H2O + IMP <=> 5-Formamido-1-(5-phospho-D-ribosyl)imidazole-4-carboxamide | cytoplasm | 2.1.2.3, 3.5.4.10 | 1134455.3.3618_12.peg | -
GLUPRT: Glutamine Phosphoribosyldiphosphate Amidotransferase | L-glutamine + H2O + 5-Phospho-alpha-D-ribose 1-diphosphate => L-glutamate + Diphosphate + 5-Phospho-beta-D-ribosylamine | cytoplasm | 2.4.2.14 | 1134455.3.2209.peg | -
PRAGS: phosphoribosylglycinamide synthetase | ATP + Glycine + 5-Phospho-beta-D-ribosylamine => ADP + N1-(5-Phospho-D-ribosyl)glycinamide + H+ + phosphate | cytoplasm | 6.3.4.13 | 1134455.3.3619.peg | -
GARFTi: phosphoribosylglycinamide formyltransferase, irreversible | 10-Formyltetrahydrofolate + N1-(5-Phospho-D-ribosyl)glycinamide => N2-Formyl-N1-(5-phospho-D-ribosyl)glycinamide + H+ + 5,6,7,8-Tetrahydrofolate | cytoplasm | 2.1.2.2 | 1134455.3.2012_4.peg or 1134455.3.4467_3.peg | -
PRFGS: Phosphoribosylformylglycinamidine Synthase | ATP + N2-Formyl-N1-(5-phospho-D-ribosyl)glycinamide + L-glutamine + H2O => ADP + 2-(Formamido)-N1-(5-phospho-D-ribosyl)acetamidine + L-glutamate + H+ + phosphate | cytoplasm | 6.3.5.3 | 1134455.3.4407_5_6.peg or 1134455.3.4407_5_6.peg | -
PRAIS: phosphoribosylaminoimidazole synthase | ATP + 2-(Formamido)-N1-(5-phospho-D-ribosyl)acetamidine => ADP + 5-amino-1-(5-phospho-D-ribosyl)imidazole + 2 H+ + phosphate | cytoplasm | 6.3.3.1 | 1134455.3.4468_8.peg | -
AIRC4: Phosphoribosylaminoimidazole carboxylase | 5-amino-1-(5-phospho-D-ribosyl)imidazole + ATP + Bicarbonate => 5-amino-1-(5-phospho-D-ribosyl)imidazole-4-carboxylate + ADP + H+ + phosphate | cytoplasm | 4.1.1.21 | 1134455.3.2836_9.peg or 1134455.3.2837_22.peg | -
PRASCSi: phosphoribosylaminoimidazolesuccinocarboxamide synthase | 5-amino-1-(5-phospho-D-ribosyl)imidazole-4-carboxylate + L-aspartate + ATP => (S)-2-[5-Amino-1-(5-phospho-D-ribosyl)imidazole-4-carboxamido]succinate + ADP + H+ + phosphate | cytoplasm | 6.3.2.6 | 1134455.3.4482_10.peg | -
GART: GAR transformylase-T | ATP + Formate + N1-(5-Phospho-D-ribosyl)glycinamide => ADP + N2-Formyl-N1-(5-phospho-D-ribosyl)glycinamide + H+ + phosphate | cytoplasm | 2.1.2.- | O3W_RS0110250 | -
INSK: Insosine Kinase | ATP + Inosine => ADP + H+ + IMP | cytoplasm | 2.7.1.73 | O3W_RS0114225 | -